Lactobacillus delbrueckii subsp. bulgaricus PB2003/044-T3-4 (Tjmoutinho/Lactobacillus): Arginine and proline metabolism
Organism: Lactobacillus delbrueckii subsp. bulgaricus
15 reactions and 10 genes.
The model file names no subsystems; reactions are grouped by the subsystem or pathway that their identifiers have in BiGG, VMH, KEGG or MetaCyc, so a group may be only a fragment of its pathway.

1. ATP:L-glutamate 5-phosphotransferase (rxn00179_c), EC 2.7.2.11
   ATP + L-Glutamate ⇌ ADP + L-Glutamyl 5-phosphate  (cytosol)
   Genes: 784613_._4_._peg_._904

2. L-glutamate-5-semialdehyde:NADP+ 5-oxidoreductase (phosphorylating) (rxn02373_c), EC 1.2.1.41
   NADPH + H+ + L-Glutamyl 5-phosphate → NADP + Phosphate + L-Glutamate5-semialdehyde  (cytosol)
   Genes: 784613_._4_._peg_._903

3. L-glutamate 5-semialdehyde dehydratase (spontaneous) (rxn02374_c)
   L-Glutamate5-semialdehyde → H2O + H+ + 1-Pyrroline-5-carboxylate  (cytosol)

4. L-Proline:NADP+ 5-oxidoreductase (rxn00931_c), EC 1.5.1.2
   NADP + L-Proline ⇌ NADPH + 2 H+ + 1-Pyrroline-5-carboxylate  (cytosol)
   Genes: 784613_._4_._peg_._902

5. L-Proline:NAD+ 5-oxidoreductase (rxn00929_c), EC 1.5.1.2
   NAD + L-Proline ⇌ NADH + 2 H+ + 1-Pyrroline-5-carboxylate  (cytosol)
   Genes: 784613_._4_._peg_._902

6. L-Ornithine:2-oxo-acid aminotransferase (rxn00467_c), EC 2.6.1.13
   L-Glutamate + L-Glutamate5-semialdehyde → 2-Oxoglutarate + Ornithine  (cytosol)

7. L-ornithine carboxy-lyase (putrescine-forming) (rxn00470_c), EC 4.1.1.17
   Ornithine + H+ → CO2 + Putrescine  (cytosol)
   Genes: 784613_._4_._peg_._204 or 784613_._4_._peg_._1010

8. Carbamoyl-phosphate:L-ornithine carbamoyltransferase (rxn01019_c), EC 2.1.3.3
   Ornithine + Carbamoylphosphate → Phosphate + H+ + Citrulline  (cytosol)
   Genes: 784613_._4_._peg_._638

9. Creatinine iminohydrolase (rxn02090_c), EC 3.5.4.1, 3.5.4.21
   H2O + H+ + Creatinine ⇌ NH3 + N-Methylhydantoin  (cytosol)
   Genes: 784613_._4_._peg_._1497

10. 1-Pyrroline-4-hydroxy-2-carboxylate aminohydrolase (decyclizing) (rxn01635_c), EC 3.5.4.22
   NH3 + 2,5-Dioxopentanoate → H2O + H+ + 1-Pyrroline-4-hydroxy-2-carboxylate  (cytosol)
   Genes: 784613_._4_._peg_._1499

11. gamma-glutamyl-gamma aminobutyric acid dehydrogenase (rxn05127_c), EC 1.2.1.-
   H2O + NADP + gamma-glutamyl-gamma-butyraldehyde → NADPH + 2 H+ + gamma-Glutamyl-GABA  (cytosol)
   Genes: 784613_._4_._peg_._1336

12. L-Arginine iminohydrolase (rxn00395_c), EC 3.5.3.6
   H2O + L-Arginine → NH3 + Citrulline  (cytosol)
   Genes: 784613_._4_._peg_._640 or 784613_._4_._peg_._640

13. 4-aminobutanal:NAD+ 1-oxidoreductase (rxn01851_c), EC 1.2.1.-, 1.2.1.19, 1.2.1.3
   H2O + NAD + 4-Aminobutanal → NADH + 2 H+ + GABA  (cytosol)
   Genes: 784613_._4_._peg_._1336

14. rxn05126 (rxn05126_c), EC 1.2.1.-
   H2O + NAD + gamma-glutamyl-gamma-butyraldehyde → NADH + 2 H+ + gamma-Glutamyl-GABA  (cytosol)
   Genes: 784613_._4_._peg_._1336

15. N2-succinyl-L-arginine iminohydrolase (decarboxylating) (rxn02927_c), EC 2.6.1.69, 3.5.3.23
   2 H2O + 2 H+ + N2-Succinyl-L-arginine → CO2 + 2 NH3 + N2-Succinyl-L-ornithine  (cytosol)
   Genes: 784613_._4_._peg_._640